Cardiolipin Biosynthesis CL(16:0/18:2(9Z,11Z)/19:0/21:0) (SMP0206384)

Organism: Homo sapiens
Category: Metabolic

Description
Cardiolipin (CL) is an important component of the inner mitochondrial membrane where it constitutes about 20% of the total lipid composition. It is essential for the optimal function of numerous enzymes that are involved in mitochondrial energy metabolism (Wikipedia). Cardiolipin biosynthesis occurs mainly in the mitochondria, but there also exists an alternative synthesis route for CDP-diacylglycerol that takes place in the endoplasmic reticulum. This second route may supplement this pathway. All membrane-localized enzymes are coloured dark green in the image. First, dihydroxyacetone phosphate (or glycerone phosphate) from glycolysis is used by the cytosolic enzyme glycerol-3-phosphate dehydrogenase [NAD(+)] to synthesize sn-glycerol 3-phosphate. Second, the mitochondrial outer membrane enzyme glycerol-3-phosphate acyltransferase esterifies an acyl-group to the sn-1 position of sn-glycerol 3-phosphate to form 1-acyl-sn-glycerol 3-phosphate (lysophosphatidic acid or LPA). Third, the enzyme 1-acyl-sn-glycerol-3-phosphate acyltransferase converts LPA into phosphatidic acid (PA or 1,2-diacyl-sn-glycerol 3-phosphate) by esterifying an acyl-group to the sn-2 position of the glycerol backbone. PA is then transferred to the inner mitochondrial membrane to continue cardiolipin synthesis. Fourth, magnesium-dependent phosphatidate cytidylyltransferase catalyzes the conversion of PA into CDP-diacylglycerol. Fifth, CDP-diacylglycerol--glycerol-3-phosphate 3-phosphatidyltransferase synthesizes phosphatidylglycerophosphate (PGP). Sixth, phosphatidylglycerophosphatase and protein-tyrosine phosphatase dephosphorylates PGP to form phosphatidylglycerol (PG). Last, cardiolipin synthase catalyzes the synthesis of cardiolipin by transferring a phosphatidyl group from a second CDP-diacylglycerol to PG. It requires a divalent metal cation cofactor.

References
PMID 16678169, PMID 21173190, PMID 22409430, PMID 16460752, PMID 24549054, PMID 7772607, PMID 14702039, PMID 17974005